Burkholderia.gladioli_13_model (LanCong07/maize): Reactions with no subsystem
Organism: Burkholderia gladioli
115 reactions and 2 genes.

reaction | equation | compartment | EC | gene rule | PMID
Acyl-CoA dehydrogenase (dodecanoyl-CoA) | Dodecanoyl-CoA (n-C12:0CoA) + NAD+ → Trans-Dodec-2-enoyl-CoA + H+ + NADH | cytosol | - | - | -
CTP synthase (NH3) | ATP + Ammonia + UTP → ADP + CTP + H+ + Phosphate | cytosol | - | - | -
Biomass reaction | 0.000223 10-Formyltetrahydrofolate + 0.513689 L-Alanine + 0.000223 S-Adenosyl-L-methionine + 0.295792 L-Arginine + 0.241055 L-Asparagine + 0.241055 L-Aspartate + 54.1248 ATP + 0.005205 Calcium + 0.005205 Chloride + 0.000576 CoA + 0.0001 Co2+ + 0.133508 CTP + 0.000709 Copper + 0.09158 L-Cysteine + 0.026166 DATP + 0.027017 DCTP + 0.027017 DGTP + 0.026166 DTTP + 0.000223 FAD + 0.006715 Fe2+ + 0.007808 Iron (Fe3+) + 0.26316 L-Glutamine + 0.26316 L-Glutamate + 0.612638 Glycine + 0.215096 GTP + 48.6015 H2O + 0.094738 L-Histidine + 0.290529 L-Isoleucine + 0.195193 Potassium + 0.450531 L-Leucine + 0.343161 L-Lysine + 0.153686 L-Methionine + 0.008675 Magnesium + 0.000223 5,10-Methylenetetrahydrofolate + 0.000691 Manganese + 0.0001 Menaquinol 8 + 0.001831 NAD+ + 0.000447 NADP+ + 0.185265 L-Phenylalanine + 0.221055 L-Proline + 0.000223 Pyridoxal 5'-phosphate + 0.000223 Riboflavin C17H20N4O6 + 0.215792 L-Serine + 0.004338 Sulfate + 0.000223 5,6,7,8-Tetrahydrofolate + 0.000223 Thiamine diphosphate + 0.253687 L-Threonine + 0.056843 L-Tryptophan + 0.137896 L-Tyrosine + 0.1 Undecaprenyl-diphospho-N-acetylmuramoyl-(N-acetylglucosamine)-L-ala-D-glu-meso-2,6-diaminopimeloyl-D-ala-D-ala + 0.144104 UTP + 0.423162 L-Valine + 0.000341 Zinc → 53.95 ADP + 53.95 H+ + 53.9457 Phosphate + 0.773903 Diphosphate | cytosol | - | - | -
L-threonine deaminase | L-Threonine → 2-Oxobutanoate + H+ + Ammonia | cytosol | - | bin2_fa_46 | -
Urease | H2O + Urea → CO2 + 2 Ammonia | cytosol | - | bin2_fa_65 | -
(S)-Propane-1,2-diol exchange | (S)-Propane-1,2-diol ⇌ | extracellular space | - | - | -
N  2 methyl 3 5 dinitrophenyl  4 methyl 3 5 dinitroaniline exchange | N 2 methyl 3 5 dinitrophenyl 4 methyl 3 5 dinitroaniline ⇌ | extracellular space | - | - | -
N N bis 3 5 dinitrotolyl  amine exchange | N N bis 3 5 dinitrotolyl amine ⇌ | extracellular space | - | - | -
3-Methylbutanoic acid exchange | 3-Methylbutanoic acid ⇌ | extracellular space | - | - | -
5 Methylcytosine exchange | 5-Methylcytosine ⇌ | extracellular space | - | - | -
L-alanine-D-glutamate-meso-2,6-diaminoheptanedioate-D-alanine exchange | L-alanine-D-glutamate-meso-2,6-diaminoheptanedioate-D-alanine ⇌ | extracellular space | - | - | -
R  3 Hydroxy 4Z decenic acid exchange | 3 Hydroxy 4Z decenic acid ⇌ | extracellular space | - | - | -
R  3 Hydroxydodecanoic acid exchange | 3 Hydroxydodecanoic acid ⇌ | extracellular space | - | - | -
R  3 Hydroxyphenylbutanoic acid exchange | 3 Hydroxyphenylbutanoic acid ⇌ | extracellular space | - | - | -
Acetate exchange | Acetate ⇌ | extracellular space | - | - | -
N-Acetylneuraminate exchange | N-Acetylneuraminate ⇌ | extracellular space | - | - | -
2-Oxoglutarate exchange | 2-Oxoglutarate ⇌ | extracellular space | - | - | -
L-Alanine exchange | L-Alanine ⇌ | extracellular space | - | - | -
D-Alanyl-D-alanine exchange | D-Alanyl-D-alanine ⇌ | extracellular space | - | - | -
AMP exchange | AMP ⇌ | extracellular space | - | - | -
L-Arginine exchange | L-Arginine ⇌ | extracellular space | - | - | -
L Arginine phosphate exchange | L Arginine phosphate ⇌ | extracellular space | - | - | -
L-Asparagine exchange | L-Asparagine ⇌ | extracellular space | - | - | -
L-Aspartate exchange | L-Aspartate ⇌ | extracellular space | - | - | -
Butyrate (n-C4:0) exchange | Butyrate (n-C4:0) ⇌ | extracellular space | - | - | -
Calcium exchange | Calcium ⇌ | extracellular space | 3.6.3.8 | - | -
Cellobiose exchange | Cellobiose ⇌ | extracellular space | - | - | -
Trans Cinnamate exchange | Trans-Cinnamate ⇌ | extracellular space | - | - | -
Citrate exchange | Citrate ⇌ | extracellular space | - | - | -
Chloride exchange | Chloride ⇌ | extracellular space | - | - | -
CMP exchange | CMP ⇌ | extracellular space | - | - | -
CO2 exchange | CO2 ⇌ | extracellular space | - | - | -
EX coa LPAREN e RPAREN | CoA ⇌ | extracellular space | - | - | -
Co2+ exchange | Co2+ ⇌ | extracellular space | - | - | -
Creatine exchange | Creatine cytosol ⇌ | extracellular space | - | - | -
Exchange of Creatinine | Creatinine ⇌ | extracellular space | - | - | -
Cu2+ exchange | Copper ⇌ | extracellular space | - | - | -
L-Cysteine exchange | L-Cysteine ⇌ | extracellular space | - | - | -
Dihydroxyacetone exchange | Dihydroxyacetone ⇌ | extracellular space | - | - | -
DTMP exchange | DTMP ⇌ | extracellular space | - | - | -
Ethanolamine exchange | Ethanolamine ⇌ | extracellular space | - | - | -
Formaldehyde exchange | Formaldehyde ⇌ | extracellular space | - | - | -
Fe2+ exchange | Fe2+ ⇌ | extracellular space | - | - | -
Fe3+ exchange | Iron (Fe3+) ⇌ | extracellular space | - | - | -
Ferrypyoverdine  P putida KT2440 specific  exchange | Ferrypyoverdine P putida KT2440 specific ⇌ | extracellular space | - | - | -
EX fol LPAREN e RPAREN | Folate ⇌ | extracellular space | - | - | -
Formate exchange | Formate ⇌ | extracellular space | - | - | -
L-Fucose exchange | L-Fucose ⇌ | extracellular space | - | - | -
Fumarate exchange | Fumarate ⇌ | extracellular space | - | - | -
D-Galactarate exchange | D-Galactarate ⇌ | extracellular space | - | - | -
D Galactarate exchange | D Galactarate ⇌ | extracellular space | - | - | -
Glycolaldehyde exchange | Glycolaldehyde ⇌ | extracellular space | - | - | -
D-Glucose exchange | D-Glucose ⇌ | extracellular space | - | - | -
D-Gluconate exchange | D-Gluconate ⇌ | extracellular space | - | - | -
D-Glucarate exchange | D-Glucarate ⇌ | extracellular space | - | - | -
L-Glutamine exchange | L-Glutamine ⇌ | extracellular space | - | - | -
L-Glutamate exchange | L-Glutamate ⇌ | extracellular space | - | - | -
Glycine exchange | Glycine ⇌ | extracellular space | - | - | -
Glycerol exchange | Glycerol ⇌ | extracellular space | - | - | -
GMP exchange | GMP ⇌ | extracellular space | - | - | -
Reduced glutathione exchange | Reduced glutathione ⇌ | extracellular space | - | - | -
H2O exchange | H2O ⇌ | extracellular space | - | - | -
H+ exchange | H+ ⇌ | extracellular space | - | - | -
L-Histidine exchange | L-Histidine ⇌ | extracellular space | - | - | -
Hypoxanthine exchange | Hypoxanthine ⇌ | extracellular space | - | - | -
Indole 3 acetaldehyde exchange | Indole 3 acetaldehyde ⇌ | extracellular space | - | - | -
L-Isoleucine exchange | L-Isoleucine ⇌ | extracellular space | - | - | -
EX ind3ac LPAREN e RPAREN | Indole 3 acetate ⇌ | extracellular space | - | - | -
Indole exchange | Indole ⇌ | extracellular space | - | - | -
Myo-Inositol exchange | Myo-Inositol ⇌ | extracellular space | - | - | -
K+ exchange | Potassium ⇌ | extracellular space | - | - | -
L-Leucine exchange | L-Leucine ⇌ | extracellular space | - | - | -
D Lysine exchange | D-Lysine ⇌ | extracellular space | - | - | -
L-Lysine exchange | L-Lysine ⇌ | extracellular space | - | - | -
EX m xyl LPAREN e RPAREN | M-Xylene ⇌ | extracellular space | - | - | -
L-Malate exchange | L-Malate ⇌ | extracellular space | - | - | -
L-Methionine exchange | L-Methionine ⇌ | extracellular space | - | - | -
Mg exchange | Magnesium ⇌ | extracellular space | - | - | -
Myo-Inositol hexakisphosphate exchange | Myo-Inositol hexakisphosphate ⇌ | extracellular space | - | - | -
Mn2+ exchange | Manganese ⇌ | extracellular space | - | - | -
NMN exchange | NMN ⇌ | extracellular space | - | - | -
Nitrite exchange | Nitrite ⇌ | extracellular space | - | - | -
Nitrate exchange | Nitrate ⇌ | extracellular space | - | - | -
O2 exchange | O2 ⇌ | extracellular space | - | - | -
EX p xyl LPAREN e RPAREN | P-methyltoluene ⇌ | extracellular space | - | - | -
Phosphoenolpyruvate exchange | Phosphoenolpyruvate ⇌ | extracellular space | - | - | -
L-Phenylalanine exchange | L-Phenylalanine ⇌ | extracellular space | - | - | -
10 Phenyldecanoic acid exchange | 10 Phenyldecanoic acid ⇌ | extracellular space | - | - | -
9 Phenylnonanoic acid exchange | 9 Phenylnonanoic acid ⇌ | extracellular space | - | - | -
Propionate exchange | Propionate (n-C3:0) ⇌ | extracellular space | - | - | -
Propanal exchange | Propanal ⇌ | extracellular space | - | - | -
Propanoyl phosphate exchange | Propanoyl phosphate ⇌ | extracellular space | - | - | -
L-Proline exchange | L-Proline ⇌ | extracellular space | - | - | -
Pyoverdine  P putida specific  exchange | Pyoverdine P putida specific ⇌ | extracellular space | - | - | -
Pyruvate exchange | Pyruvate ⇌ | extracellular space | - | - | -
Riboflavin exchange | Riboflavin C17H20N4O6 ⇌ | extracellular space | - | - | -
Selenate exchange | Selenate ⇌ | extracellular space | - | - | -
L-Serine exchange | L-Serine ⇌ | extracellular space | - | - | -
Shikimate exchange | Shikimate ⇌ | extracellular space | - | - | -
Selenite exchange | Selenite ⇌ | extracellular space | - | - | -
Succinate exchange | Succinate ⇌ | extracellular space | - | - | -
Thiamin exchange | Thiamin ⇌ | extracellular space | - | - | -
L-Threonine exchange | L-Threonine ⇌ | extracellular space | - | - | -
2 4 6 Trinitrotoluene exchange | 2 4 6 Trinitrotoluene ⇌ | extracellular space | - | - | -
EX tol LPAREN e RPAREN | Toluene ⇌ | extracellular space | - | - | -
L-Tryptophan exchange | L-Tryptophan ⇌ | extracellular space | - | - | -
L-Tyrosine exchange | L-Tyrosine ⇌ | extracellular space | - | - | -
EX_uaccg_e | UDP-N-acetyl-3-O-(1-carboxyvinyl)-D-glucosamine ⇌ | extracellular space | - | - | -
Undecaprenyl phosphate exchange | Undecaprenyl phosphate ⇌ | extracellular space | - | - | -
UMP exchange | UMP ⇌ | extracellular space | - | - | -
Uracil exchange | Uracil ⇌ | extracellular space | - | - | -
L-Valine exchange | L-Valine ⇌ | extracellular space | - | - | -
EX vanln LPAREN e RPAREN | Vanillin ⇌ | extracellular space | - | - | -
D-Xylose exchange | D-Xylose ⇌ | extracellular space | - | - | -
Zinc exchange | Zinc ⇌ | extracellular space | - | - | -